AGORA2 Escherichia coli KTE10: Pyruvate metabolism
Organism: Escherichia coli KTE10
34 reactions and 72 genes.

1. L-Citramalyl-CoA hydro-lyase
   (3S)-citramalyl-CoA(5-) <-> Water + itaconyl-CoA(5-)  (cytosol)
   Genes: WCM_RS18060

2. aldehyde dehydrogenase (aminoacetaldehyde, nad[c]), EC 1.2.1.3
   Aminoacetaldehyde + Water + Nicotinamide adenine dinucleotide <-> Glycine + 2 proton + Nicotinamide adenine dinucleotide - reduced  (cytosol)
   Genes: WP_001515261.1 or WP_000153502.1 or WP_000183980.1

3. (R)-Acetoin racemase
   (R)-Acetoin <-> (S)-Acetoin  (cytosol)
   Genes: WCM_RS19720 or WP_000816280.1

4. 2-Oxogluterate synthase, EC 1.2.4.2, 1.8.1.4, 2.3.1.61
   Carbon dioxide + Nicotinamide adenine dinucleotide - reduced + Succinyl-CoA -> 2-Oxoglutarate + Coenzyme A + Nicotinamide adenine dinucleotide  (cytosol)
   Genes: WCM_RS10865 or WCM_RS10860

5. alcohol dehydrogenase (glycerol), EC 1.1.1.1
   D-Glyceraldehyde + proton + Nicotinamide adenine dinucleotide - reduced <-> Glycerol + Nicotinamide adenine dinucleotide  (cytosol)
   Genes: WP_000855625.1 or WP_001058802.1 or WCM_RS06450 or WCM_RS14745 or WP_001148851.1 or WCM_RS07770 or WCM_RS26330 or WCM_RS18570 or WCM_RS06695 or WCM_RS12630

6. Lactaldehyde Dehydrogenase, EC 1.2.1.22
   Water + (S)-lactaldehyde + Nicotinamide adenine dinucleotide -> 2 proton + L-lactate + Nicotinamide adenine dinucleotide - reduced  (cytosol)
   Genes: WCM_RS18575 or WCM_RS06995

7. S lactate acetaldehyde lyase formate forming
   L-lactate -> Acetaldehyde + Formate  (cytosol)
   Genes: WCM_RS14245

8. acetaldehyde dehydrogenase (acetylating), EC 1.2.1.10
   Acetaldehyde + Coenzyme A + Nicotinamide adenine dinucleotide <-> Acetyl-CoA + proton + Nicotinamide adenine dinucleotide - reduced  (cytosol)
   Genes: WCM_RS07770 or WCM_RS01295 or WP_001514970.1 or WP_000044265.1

9. Acetyl-CoA:carbon-dioxide ligase (ADP-forming), EC 6.4.1.2
   Acetyl-CoA + Carboxybiotin-carboxyl-carrier protein -> Holocarboxylase (biotin covalent bound to Lys residue of apoC) + Malonyl-CoA  (cytosol)
   Genes: WCM_RS01865 and WCM_RS13265

10. Pyruvate-flavodoxin oxidoreductase (EC 1.2.7.-), EC 1.2.7.1
   Acetyl-CoA + Carbon dioxide + Reduced ferredoxin <-> Coenzyme A + Oxidized ferredoxin + proton + Pyruvate  (cytosol)
   Genes: WCM_RS07165

11. 2-aceto-2-hydroxybutanoate synthase, EC 2.2.1.6
   2-Oxobutanoate + proton + Pyruvate -> (S)-2-Aceto-2-hydroxybutanoate + Carbon dioxide  (cytosol)
   Genes: WP_000168480.1

12. 4-hydroxy-2-oxohexanoate pyruvate-lyase (propanal-forming)
   Propanal + Pyruvate <-> 4-Hydroxy-2-oxohexanoate  (cytosol)
   Genes: WCM_RS12505 or WP_001013515.1 or WP_001013499.1 or WCM_RS12725

13. D-Lactate Dehydrogenase, EC 1.1.1.28
   D-lactate + Nicotinamide adenine dinucleotide <-> proton + Nicotinamide adenine dinucleotide - reduced + Pyruvate  (cytosol)
   Genes: (WCM_RS03015 or WCM_RS07150 or WP_000097392.1) or (WCM_RS03015 or WCM_RS07150 or WP_000097392.1)

14. pyruvate formate lyase, EC 2.3.1.54
   Coenzyme A + Pyruvate -> Acetyl-CoA + Formate  (cytosol)
   Genes: (WCM_RS16675 or WCM_RS10045 or WCM_RS21000) or (WCM_RS16670 or WCM_RS10040 or WCM_RS09435)

15. phosphotransacetylase, EC 2.3.1.8
   Acetyl-CoA + hydrogenphosphate <-> Acetyl phosphate + Coenzyme A  (cytosol)
   Genes: WP_001515650.1 or WCM_RS01960

16. acetate kinase, EC 2.7.2.1
   Acetate + ATP <-> Acetyl phosphate + ADP  (cytosol)
   Genes: (WP_000095707.1 or WCM_RS20995 or WCM_RS01965) or WCM_RS20995

17. acylphosphatase (2), EC 3.6.1.7
   Acetyl phosphate + Water -> Acetate + proton + hydrogenphosphate  (cytosol)
   Genes: WCM_RS09105

18. Pyrophosphate:acetate phosphotransferase
   Acetate + Diphosphate -> Acetyl phosphate + hydrogenphosphate  (cytosol)
   Genes: WP_000855388.1 or WCM_RS12640 or WCM_RS11745 or WP_001514961.1

19. Formate-hydrogen lyase, EC 1.2.1.2, 1.12.1.2
   Formate + proton -> Carbon dioxide + Hydrogen  (cytosol)

20. pyruvate oxidase, EC 1.2.2.2
   Water + Pyruvate + Ubiquinone-8 -> Acetate + Carbon dioxide + Ubiquinol-8  (cytosol)
   Genes: WCM_RS09590

21. pyruvate oxidase, EC 1.2.3.3
   proton + O2 + hydrogenphosphate + Pyruvate -> Acetyl phosphate + Carbon dioxide + Hydrogen peroxide  (cytosol)
   Genes: WP_000815362.1

22. L-Lactate dehydrogenase, irreversible
   2 Ferricytochrome c + L-lactate -> 2 Ferrocytochrome C + 2 proton + Pyruvate  (cytosol)
   Genes: WCM_RS18470 or WCM_RS00430

23. L-Lactate dehydrogenase (ubiquinone), EC 1.1.2.3
   L-lactate + Ubiquinone-8 -> Pyruvate + Ubiquinol-8  (cytosol)
   Genes: WCM_RS00430 or WCM_RS18470

24. L-Lactate dehydrogenase (menaquinone), EC 1.1.2.3
   L-lactate + Menaquinone 8 -> Menaquinol 8 + Pyruvate  (cytosol)
   Genes: WCM_RS00430 or WCM_RS18470

25. Lactaldehyde reductase (glycolaldehyde)
   glycolaldehyde + proton + Nicotinamide adenine dinucleotide - reduced <-> 1,2-Ethanediol + Nicotinamide adenine dinucleotide  (cytosol)
   Genes: WCM_RS22460 or WP_000013588.1

26. Malic Enzyme (NADP), EC 1.1.1.40
   L-malate + Nicotinamide adenine dinucleotide phosphate -> Carbon dioxide + Nicotinamide adenine dinucleotide phosphate - reduced + Pyruvate  (cytosol)
   Genes: WCM_RS01255 or WP_000342633.1

27. Dihydroxyacetone phosphotransferase, EC 2.7.1.121
   glycerone + Phosphoenolpyruvate -> Dihydroxyacetone phosphate + Pyruvate  (cytosol)
   Genes: WCM_RS08110 or WCM_RS08110 or WCM_RS08110 or WCM_RS08105 or WCM_RS08110 or WCM_RS08100

28. Methylglyoxal Synthase, EC 4.2.3.3
   Dihydroxyacetone phosphate -> methylglyoxal + hydrogenphosphate  (cytosol)
   Genes: WP_000424181.1 or WCM_RS09130

29. Lactoylglutathione Lyase, EC 4.4.1.5
   Reduced glutathione + methylglyoxal -> (R)-S-lactoylglutathionate(1-)  (cytosol)
   Genes: WCM_RS05655 or WP_001237796.1

30. Hydroxyacylglutathione Hydrolase, EC 3.1.2.6
   Water + (R)-S-lactoylglutathionate(1-) -> Reduced glutathione + proton + D-lactate  (cytosol)
   Genes: WCM_RS13150 or WP_001052715.1

31. D-Lactate dehydrogenase irreversible, EC 1.1.2.4, 1.1.2.5
   2 Ferricytochrome c + D-lactate -> 2 Ferrocytochrome C + 2 proton + Pyruvate  (cytosol)
   Genes: WCM_RS03015 or WCM_RS07150 or WP_000097392.1

32. D-lactate dehydrogenase, EC 1.1.2.4
   D-lactate + Ubiquinone-8 -> Pyruvate + Ubiquinol-8  (cytosol)
   Genes: WP_000097392.1 or WCM_RS07150 or WCM_RS03015

33. phosphoenolpyruvate carboxylase, EC 4.1.1.31
   Carbon dioxide + Water + Phosphoenolpyruvate -> proton + Oxaloacetate + hydrogenphosphate  (cytosol)
   Genes: WP_001005586.1 or WCM_RS16650

34. Pyrophosphate:oxaloacetate carboxy-lyase (transphosphorylating)
   Oxaloacetate + Diphosphate -> Carbon dioxide + Phosphoenolpyruvate + hydrogenphosphate  (cytosol)
   Genes: WCM_RS21935 or WP_001514531.1